Purine conversions in Geobacter metallireducens
Subsystem of Geobacter metallireducens GS-15 SEED model (ModelSEED/ProjectNotebooks), a genome-scale metabolic model of Geobacter metallireducens. It holds 10 reactions and 8 genes.

reaction | equation | compartment | EC | gene rule | PMID
rxn01127: ATP:AMP phosphotransferase | ATP + dAMP <-> ADP + dADP | cytosol | 2.7.4.3 | peg.674 | -
rxn00836: IMP:pyrophosphate phosphoribosyltransferase | PRPP + HYXN -> PPi + IMP | cytosol | 2.4.2.8 | peg.2263 | -
rxn00838: IMP:L-aspartate ligase (GDP-forming) | GTP + L-Aspartate + IMP -> Phosphate + GDP + 2 H+ + Adenylosuccinate | cytosol | 6.3.4.4 | peg.2495 | -
rxn00800: N6-(1,2-Dicarboxyethyl)AMP AMP-lyase | Adenylosuccinate <-> AMP + Fumarate | cytosol | 4.3.2.2 | peg.835 | -
rxn00834: IMP:NAD+ oxidoreductase | H2O + NAD + IMP <-> NADH + H+ + XMP | cytosol | 1.1.1.205 | peg.2537 | -
rxn00917: Xanthosine-5'-phosphate:L-glutamine amido-ligase (AMP-forming) | H2O + ATP + L-Glutamine + XMP -> PPi + AMP + L-Glutamate + H+ + GMP | cytosol | 6.3.5.2 | peg.2536 | -
rxn00097: ATP:AMP phosphotransferase | ATP + AMP <-> 2 ADP | cytosol | 2.7.4.3 | peg.674 | -
rxn00237: ATP:nucleoside-diphosphate phosphatransferase | ATP + GDP <-> ADP + GTP | cytosol | 2.7.4.6 | peg.3200 | -
rxn00915: GMP:pyrophosphate phosphoribosyltransferase | PRPP + Guanine -> PPi + GMP | cytosol | 2.4.2.7 | peg.2263 | -
rxn00139: AMP:pyrophosphate phosphoribosyltransferase | PRPP + Adenine -> PPi + AMP | cytosol | 2.4.2.7 | peg.1263 | -